aerobic respiration I (cytochrome c) in Enterococcus faecalis
Subsystem of KB1 (AGStecher/OMM12-Resource), a genome-scale metabolic model of Enterococcus faecalis. It holds 3 reactions and 3 genes.

reaction | equation | compartment | EC | gene rule | PMID
quinone reductase | H+ + NADH + Menaquinone 7 -> NAD + mql7 | cytosol | 1.6.5.2 | QQR12308_1 | -
NADH:ubiquinone oxidoreductase | H+ + NADH + Q -> NAD + QH2 | cytosol | 1.6.5.9 | QQR12090_1 or QQR12511_1 | -
quinone reductase | H+ + NADH + 2-Demethylmenaquinone 8 -> NAD + 2-Demethylmenaquinol 8 | cytosol | 1.6.5.2 | QQR12308_1 | -